Nucleotide sugar metabolism in Campylobacter coli 2548
Subsystem of AGORA2 Campylobacter coli 2548, a genome-scale metabolic model of Campylobacter coli 2548, version 2.01. It holds 6 reactions and 6 genes.

1. GTP:alpha-D-glucose-1-phosphate guanylyltransferase (AGPGT)
   D-Glucose 1-phosphate + GTP + H+ -> GDP-glucose + Diphosphate  (cytosol)
   Genes: kdsB or CCO105_RS00325

2. CDP-3,6-dideoxy-D-glucose 2-epimerase (DDOGE)
   CDP-3,6-dideoxy-D-glucose <-> CDP-3,6-dideoxy-D-mannose  (cytosol)
   Genes: WP_002788732.1 or CCO105_RS01155

3. ADP:glucose-1-phosphate adenylyltransferase (G1PAT)
   ADP + D-Glucose 1-phosphate + H+ <-> ADP alpha-D-glucoside(2-) + phosphate  (cytosol)
   Genes: WP_002779528.1

4. Glucose-1-Phosphate Thymidylyltransferase (G1PTT), EC 2.7.7.24
   dTTP + D-Glucose 1-phosphate + H+ -> dTDP-glucose(2-) + Diphosphate  (cytosol)

5. DTDPglucose 4, 6-Dehydratase (TDPGDH), EC 4.2.1.46
   dTDP-glucose(2-) -> dTDP-4-dehydro-6-deoxy-alpha-D-glucose(2-) + H2O  (cytosol)

6. UDP-4-amino-4-deoxy-L-arabinose--oxoglutarate aminotransferase (OGLUAT)
   L-glutamate + UDP-4-ketopentose <-> 2-Oxoglutarate + UDP-4-amino-4-deoxy-L-arabinose  (cytosol)
   Genes: WP_002788406.1

Genes: kdsB, CCO105_RS00325, WP_002788732.1, CCO105_RS01155, WP_002779528.1, WP_002788406.1